Cardiolipin Biosynthesis CL(i-12:0/i-12:0/19:0/i-22:0) (SMP0375970)

Organism: Homo sapiens
Category: Metabolite Pathway / Metabolic

Summary:
Cardiolipin (CL) is an important component of the inner mitochondrial membrane where it constitutes about 20% of the total lipid composition. It is essential for the optimal function of numerous enzymes that are involved in mitochondrial energy metabolism (Wikipedia). Cardiolipin biosynthesis occurs mainly in the mitochondria, but there also exists an alternative synthesis route for CDP-diacylglycerol that takes place in the endoplasmic reticulum. This second route may supplement this pathway. All membrane-localized enzymes are coloured dark green in the image. First, dihydroxyacetone phosphate (or glycerone phosphate) from glycolysis is used by the cytosolic enzyme glycerol-3-phosphate dehydrogenase [NAD(+)] to synthesize sn-glycerol 3-phosphate. Second, the mitochondrial outer membrane enzyme glycerol-3-phosphate acyltransferase esterifies an acyl-group to the sn-1 position of sn-glycerol 3-phosphate to form 1-acyl-sn-glycerol 3-phosphate (lysophosphatidic acid or LPA). Third, the enzyme 1-acyl-sn-glycerol-3-phosphate acyltransferase converts LPA into phosphatidic acid (PA or 1,2-diacyl-sn-glycerol 3-phosphate) by esterifying an acyl-group to the sn-2 position of the glycerol backbone. PA is then transferred to the inner mitochondrial membrane to continue cardiolipin synthesis. Fourth, magnesium-dependent phosphatidate cytidylyltransferase catalyzes the conversion of PA into CDP-diacylglycerol. Fifth, CDP-diacylglycerol--glycerol-3-phosphate 3-phosphatidyltransferase synthesizes phosphatidylglycerophosphate (PGP). Sixth, phosphatidylglycerophosphatase and protein-tyrosine phosphatase dephosphorylates PGP to form phosphatidylglycerol (PG). Last, cardiolipin synthase catalyzes the synthesis of cardiolipin by transferring a phosphatidyl group from a second CDP-diacylglycerol to PG. It requires a divalent metal cation cofactor.

Proteins:
Glycerol-3-phosphate dehydrogenase [NAD(+)], cytoplasmic (GPD1, P21695); 1-Acyl-sn-glycerol-3-phosphate acyltransferase epsilon (AGPAT5, Q9NUQ2); Phosphatidate cytidylyltransferase 2 (CDS2, O95674); CDP-diacylglycerol--glycerol-3-phosphate 3-phosphatidyltransferase, mitochondrial (PGS1, Q32NB8); Phosphatidylglycerophosphatase and protein-tyrosine phosphatase 1 (PTPMT1, Q8WUK0); Cardiolipin synthase (CRLS1, Q9UJA2); Glycerol-3-phosphate acyltransferase

Genes in the diagram:
GPAM

Metabolites:
CDP-DG(i-12:0/i-12:0); Coenzyme A; Cytidine monophosphate; Cytidine triphosphate; Dihydroxyacetone phosphate; Glycerol 3-phosphate; Hydrogen Ion; Isododecanoyl-CoA; LysoPA(i-12:0/0:0); NAD; NADH; PA(i-12:0/i-12:0); PG(16:0/16:0); PGP(i-12:0/i-12:0); Phosphate; Pyrophosphate; Water

Reactions among these elements:
1. Dihydroxyacetone phosphate + NADH => Glycerol 3-phosphate + NAD; catalyst: Glycerol-3-phosphate dehydrogenase [NAD(+)], cytoplasmic (GPD1)
2. Isododecanoyl-CoA + Glycerol 3-phosphate => Coenzyme A + LysoPA(i-12:0/0:0); catalyst: Glycerol-3-phosphate acyltransferase (GPAM)
3. LysoPA(i-12:0/0:0) + Isododecanoyl-CoA => PA(i-12:0/i-12:0) + Coenzyme A; catalyst: 1-Acyl-sn-glycerol-3-phosphate acyltransferase epsilon (AGPAT5)
4. Cytidine triphosphate + PA(i-12:0/i-12:0) => Pyrophosphate + CDP-DG(i-12:0/i-12:0); catalyst: Phosphatidate cytidylyltransferase 2 (CDS2)
5. CDP-DG(i-12:0/i-12:0) + Glycerol 3-phosphate => PGP(i-12:0/i-12:0) + Cytidine monophosphate; catalyst: CDP-diacylglycerol--glycerol-3-phosphate 3-phosphatidyltransferase, mitochondrial (PGS1)

References:
PMID 16678169, PMID 21173190, PMID 22409430, PMID 18238778, PMID 16460752, PMID 24549054, PMID 7772607, PMID 14702039, PMID 17974005